E. coli iJR904 (bioasp/meneco-pp): Lipopolysaccharide Biosynthesis / Recycling
Organism: an organism or community that the file does not name
16 reactions.
The model file names no subsystems; reactions are grouped by the subsystem or pathway that their identifiers have in BiGG, VMH, KEGG or MetaCyc, so a group may be only a fragment of its pathway.

1. ADP-D-glycero-D-manno-heptose epimerase (AGMHE), EC 5.1.3.20
   adphep-DD -> adphep-LD  (cytosol)

2. 3-deoxy -D-manno-octulosonic -acid 8-phosphate synthase (KDOPS), EC 2.5.1.55
   D-Arabinose 5-phosphate + H2O + Phosphoenolpyruvate -> 3-Deoxy-D-manno-octulosonate 8-phosphate + Phosphate  (cytosol)

3. 3-deoxy-manno-octulosonate-8-phosphatase (KDOPP), EC 3.1.3.45
   H2O + 3-Deoxy-D-manno-octulosonate 8-phosphate -> Phosphate + 3-Deoxy-D-manno-2-octulosonate  (cytosol)

4. 3-deoxy-D-manno-octulosonic acid transferase (MOAT2), EC 2.4.99.13
   CMP-3-deoxy-D-manno-octulosonate + KDO-lipid IV(A) -> H+ + KDO(2)-lipid IV(A) + CMP C9H12N3O8P  (cytosol)

5. Endotoxin Synthesis (lauroyl transferase) (EDTXS1), EC 2.3.1.241
   Dodecanoyl-ACP (n-C12:0ACP) + KDO(2)-lipid IV(A) -> ACP + KDO(2)-lipid IV(A) with laurate  (cytosol)

6. UDP-N-acetylglucosamine acyltransferase (UAGAAT), EC 2.3.1.129
   (R)-3-Hydroxytetradecanoyl-[acyl-carrier protein] + UDP-N-acetyl-D-glucosamine <-> UDP-3-O-(3-hydroxytetradecanoyl)-N-acetylglucosamine + ACP  (cytosol)

7. UDP-3-O-acetylglucosamine deacetylase (UHGADA), EC 3.5.1.108
   H2O + UDP-3-O-(3-hydroxytetradecanoyl)-N-acetylglucosamine -> Acetate + UDP-3-O-(3-hydroxytetradecanoyl)-D-glucosamine  (cytosol)

8. UDP-3-O-(3-hydroxymyristoyl)glucosamine acyltransferase (U23GAAT), EC 2.3.1.191
   (R)-3-Hydroxytetradecanoyl-[acyl-carrier protein] + UDP-3-O-(3-hydroxytetradecanoyl)-D-glucosamine -> H+ + UDP-2,3-bis(3-hydroxytetradecanoyl)glucosamine + ACP  (cytosol)

9. Lipid A disaccaride synthase (LPADSS), EC 2.4.1.182
   2,3-Bis(3-hydroxytetradecanoyl)-beta-D-glucosaminyl 1-phosphate + UDP-2,3-bis(3-hydroxytetradecanoyl)glucosamine -> H+ + Lipid A Disaccharide + UDP C9H11N2O12P2  (cytosol)

10. Tetraacyldisaccharide 4'kinase (TDSK), EC 2.7.1.130
   ATP C10H12N5O13P3 + Lipid A Disaccharide -> ADP C10H12N5O10P2 + 2,3,2'3'-Tetrakis(beta-hydroxymyristoyl)-D-glucosaminyl-1,6-beta-D-glucosamine 1,4'-bisphosphate + H+  (cytosol)

11. UDP-sugar hydrolase (USHD), EC 3.6.1.54
   H2O + UDP-2,3-bis(3-hydroxytetradecanoyl)glucosamine -> 2,3-Bis(3-hydroxytetradecanoyl)-beta-D-glucosaminyl 1-phosphate + 2 H+ + UMP C9H11N2O9P  (cytosol)

12. Endotoxin Synthesis (palmitoleoyl ACP) (EDTXS3)
   Cis-hexadec-9-enoyl-[acyl-carrier protein] (n-C16:1) + KDO(2)-lipid IV(A) -> ACP + KDO(2)-lipid IV(A) with palmitoleoyl  (cytosol)

13. Endotoxin Synthesis (myristoyl transferase) (EDTXS4)
   KDO(2)-lipid IV(A) with palmitoleoyl + Myristoyl-ACP (n-C14:0ACP) -> Cold adapted KDO(2)-lipid (A) + ACP  (cytosol)

14. Sedoheptulose 7-phosphate isomerase (S7PI), EC 5.3.1.28
   Sedoheptulose 7-phosphate -> D-Glycero-D-manno-heptose 7-phosphate  (cytosol)

15. D-glycero-D-manno-heptose 7-phosphate kinase (GMHEPK)
   ATP C10H12N5O13P3 + D-Glycero-D-manno-heptose 7-phosphate -> ADP C10H12N5O10P2 + H+ + D-Glycero-D-manno-heptose 1,7-bisphosphate  (cytosol)

16. D-glycero-D-manno-heptose 1,7-bisphosphate phosphatase (GMHEPPA)
   D-Glycero-D-manno-heptose 1,7-bisphosphate + H2O -> D-Glycero-D-manno-heptose 1-phosphate + Phosphate  (cytosol)